Methionine Metabolism in an organism or community that the file does not name
Subsystem of SRR9274767.asm1 (Gibbons-Lab/2021_microbiome_course_data), a genome-scale metabolic model of an organism or community that the file does not name. It holds 27 reactions and 23 genes.
The model file names no subsystems; reactions are grouped by the subsystem or pathway that their identifiers have in BiGG, VMH, KEGG or MetaCyc, so a group may be only a fragment of its pathway.

1. Acireductone dioxygenase, EC 1.13.11.54
   1,2-Dihydroxy-5-(methylthio)pent-1-en-3-one + O2 => 4-Methylthio-2-oxobutanoate + Formate + H+  (cytosol)

2. Methionine transaminase, EC 2.6.1.5, 2.6.1.57
   4-Methylthio-2-oxobutanoate + L-Glutamate <=> 2-Oxoglutarate + H+ + L-Methionine  (cytosol)
   Genes: k141_3289_5

3. Methionine adenosyltransferase, EC 2.5.1.6
   ATP + H2O + L-Methionine => S-Adenosyl-L-methionine + Phosphate + Diphosphate  (cytosol)
   Genes: k141_859_9 or (k141_1649_4 and k141_859_9)

4. Cytosine 5 methyltransferase, EC 2.1.1.37
   S-Adenosyl-L-methionine + Cytosine <=> 5-Methylcytosine + S-Adenosyl-L-homocysteine + H+  (cytosol)
   Genes: k141_3329_7

5. S-adenosylhomocysteine nucleosidase, EC 3.2.2.9
   S-Adenosyl-L-homocysteine + H2O => Adenine + S-Ribosyl-L-homocysteine  (cytosol)
   Genes: k141_1067_1

6. Adenosylhomocysteinase, EC 3.3.1.1
   S-Adenosyl-L-homocysteine + H2O <=> Adenosine + L-Homocysteine  (cytosol)
   Genes: k141_780_1

7. Cystathionine beta synthase, EC 4.2.1.22
   L-Homocysteine + L-Serine => L-Cystathionine + H2O  (cytosol)
   Genes: k141_1476_3 or k141_1604_1 or k141_2858_4

8. Cystathionine g lyase, EC 4.4.1.1
   L-Cystathionine + H2O => 2-Oxobutanoate + L-Cysteine + Ammonium  (cytosol)
   Genes: k141_1776_7

9. Metb1 (rev), EC 2.5.1.48
   O Acetyl L homoserine + L-Cysteine <=> Acetate + L-Cystathionine + H+  (cytosol)
   Genes: k141_1776_7

10. HCYSS2
   Acetate + H+ + L-Homocysteine + Sulfite + Oxidized thioredoxin => O Acetyl L homoserine + Reduced thioredoxin + Thiosulfate  (cytosol)
   Genes: k141_1776_7

11. O acetylhomoserine  thiol  lyase, EC 2.5.1.49
   O Acetyl L homoserine + Methanethiol => Acetate + H+ + L-Methionine  (cytosol)
   Genes: k141_1776_7 or (k141_1604_1 and k141_3084_14)

12. Methionine g lyase, EC 4.4.1.11
   H2O + L-Methionine => 2-Oxobutanoate + Methanethiol + Ammonium  (cytosol)
   Genes: k141_1776_7

13. Methionine oxidation (spontaneous)
   Hydrogen peroxide + L-Methionine => H2O + L-Methionine Sulfoxide  (cytosol)
   Genes: none (spontaneous)

14. L-methionine-S-oxide reductase, EC 1.8.4.13, 1.8.4.14
   L-Methionine Sulfoxide + Reduced thioredoxin => H2O + L-Methionine + Oxidized thioredoxin  (cytosol)
   Genes: k141_1391_1 or k141_2288_4 or k141_717_4 or (k141_1064_12 and k141_717_4) or (k141_1391_1 and k141_2288_4) or (k141_2288_4 and k141_521_1) or (k141_2288_4 and k141_717_4)

15. Methionine oxidation 2 (spontaneous)
   Hydrogen peroxide + L-Methionine => H2O + L-methionine-R-sulfoxide  (cytosol)
   Genes: none (spontaneous)

16. L-methionine-R-sulfoxide reductase, EC 1.8.4.14
   L-methionine-R-sulfoxide + Reduced thioredoxin => H2O + L-Methionine + Oxidized thioredoxin  (cytosol)
   Genes: k141_1391_1 or k141_2288_4 or k141_717_4 or (k141_1064_12 and k141_1391_1) or (k141_1064_12 and k141_717_4) or (k141_1391_1 and k141_2288_4) or (k141_2288_4 and k141_521_1) or (k141_2288_4 and k141_717_4)

17. MS_1
   L-Homocysteine + 5 Methyltetrahydropteroyltri L glutamate C25H36N8O12 <=> Tetrahydropteroyltri L glutamate C24H34N8O12 + L-Methionine  (cytosol)
   Genes: k141_1382_3

18. O acetylhomoserine  thiol  lyase, EC 2.5.1.49
   O Acetyl L homoserine + Hydrogen sulfide => Acetate + H+ + L-Homocysteine  (cytosol)
   Genes: k141_1776_7 or k141_3084_14

19. Homocysteine S-methyltransferase, EC 2.1.1.10
   S-Adenosyl-L-methionine + L-Homocysteine => S-Adenosyl-L-homocysteine + H+ + L-Methionine  (cytosol)
   Genes: k141_2567_2 or k141_3122_1

20. Methionine synthase, EC 2.1.1.13
   5-Methyltetrahydrofolate + L-Homocysteine => H+ + L-Methionine + 5,6,7,8-Tetrahydrofolate  (cytosol)
   Genes: k141_2400_1 or k141_2567_2

21. O succinylhomoserine lyase  H2S, EC 2.5.1.-, 2.5.1.48
   Hydrogen sulfide + O-Succinyl-L-homoserine <=> L-Homocysteine + Succinate + H+  (cytosol)
   Genes: k141_1776_7 or k141_3084_14

22. O-succinylhomoserine lyase (H2S), EC 2.5.1.-, 2.5.1.48
   Hydrogen sulfide + O-Succinyl-L-homoserine <=> H+ + L-Homocysteine + Succinate  (cytosol)
   Genes: k141_1776_7

23. Cystathionine b-lyase, EC 4.4.1.8
   L-Cystathionine + H2O => L-Homocysteine + Ammonium + Pyruvate  (cytosol)
   Genes: k141_1750_3 or k141_1776_7 or k141_2880_1

24. O-succinylhomoserine lyase (L-cysteine), EC 2.5.1.48
   L-Cysteine + O-Succinyl-L-homoserine => L-Cystathionine + H+ + Succinate  (cytosol)
   Genes: k141_1776_7 or k141_3084_14

25. Homoserine O trans acetylase, EC 2.3.1.31
   Acetyl-CoA + L-Homoserine => O Acetyl L homoserine + CoA  (cytosol)
   Genes: k141_1776_7 or k141_457_2

26. Homoserine O-succinyltransferase, EC 2.3.1.46
   L-Homoserine + Succinyl-CoA => CoA + O-Succinyl-L-homoserine  (cytosol)
   Genes: k141_457_2

27. O succinylhomoserine lyase  elimination   reversible, EC 2.5.1.48, 4.2.99.9
   H2O + O-Succinyl-L-homoserine => 2-Oxobutanoate + H+ + Ammonium + Succinate  (cytosol)
   Genes: k141_1776_7 or k141_3084_14